A KEGG organism pathway
Organism: Brettanomyces nanus (Eukaryotes > Fungi > Ascomycetes > Pichiomycetes)
Projected from a reference pathway through KEGG orthologs, so not all of it need apply to this organism.

[Reaction sequence 1]
1. Acetyl-[acyl-carrier protein] + Malonyl-[acyl-carrier protein] => Acetoacetyl-[acp]. Acetyl-[acyl-carrier protein] + Malonyl-[acyl-carrier protein] <=> Acetoacetyl-[acp] + CO2 + Acyl-carrier protein (R04355, EC 2.3.1.179, 2.3.1.86). Catalysed by fatty acid synthase subunit alpha, fungi type: FAS2 (FOA43_003890); 3-oxoacyl-[acyl-carrier-protein] synthase II: FOA43_002047.
2. Acetoacetyl-[acp] => (3R)-3-Hydroxybutanoyl-[acyl-carrier protein]. (3R)-3-Hydroxybutanoyl-[acyl-carrier protein] + NADP+ <=> Acetoacetyl-[acp] + NADPH + H+ (R04533, EC 1.1.1.100, 2.3.1.86). Catalysed by 3-oxoacyl-[acyl-carrier protein] reductase: FOA43_002444; fatty acid synthase subunit alpha, fungi type: FAS2.
3. (3R)-3-Hydroxybutanoyl-[acyl-carrier protein] => But-2-enoyl-[acyl-carrier protein]. (3R)-3-Hydroxybutanoyl-[acyl-carrier protein] <=> But-2-enoyl-[acyl-carrier protein] + H2O (R04428, EC 2.3.1.86). Catalysed by fatty acid synthase subunit beta, fungi type: FAS1 (FOA43_003644).
4. But-2-enoyl-[acyl-carrier protein] => Butyryl-[acp]. Butyryl-[acp] + NADP+ <=> But-2-enoyl-[acyl-carrier protein] + NADPH + H+ (R04430, EC 2.3.1.86, 1.3.1.-). Catalysed by fatty acid synthase subunit beta, fungi type: FAS1; mitochondrial enoyl-[acyl-carrier protein] reductase / trans-2-enoyl-CoA reductase: FOA43_003927.
5. Butyryl-[acp] + Malonyl-[acyl-carrier protein] => 3-Oxohexanoyl-[acp]. Butyryl-[acp] + Malonyl-[acyl-carrier protein] <=> 3-Oxohexanoyl-[acp] + CO2 + Acyl-carrier protein (R04952, EC 2.3.1.179, 2.3.1.86). Catalysed by fatty acid synthase subunit alpha, fungi type: FAS2; 3-oxoacyl-[acyl-carrier-protein] synthase II: FOA43_002047.
6. 3-Oxohexanoyl-[acp] => (3R)-3-Hydroxyhexanoyl-[acyl-carrier protein]. (3R)-3-Hydroxyhexanoyl-[acyl-carrier protein] + NADP+ <=> 3-Oxohexanoyl-[acp] + NADPH + H+ (R04953, EC 1.1.1.100, 2.3.1.86). Catalysed by 3-oxoacyl-[acyl-carrier protein] reductase: FOA43_002444; fatty acid synthase subunit alpha, fungi type: FAS2.
7. (3R)-3-Hydroxyhexanoyl-[acyl-carrier protein] => trans-Hex-2-enoyl-[acp]. (3R)-3-Hydroxyhexanoyl-[acyl-carrier protein] <=> trans-Hex-2-enoyl-[acp] + H2O (R04954, EC 2.3.1.86). Catalysed by fatty acid synthase subunit beta, fungi type: FAS1.
8. trans-Hex-2-enoyl-[acp] => Hexanoyl-[acp]. Hexanoyl-[acp] + NADP+ <=> trans-Hex-2-enoyl-[acp] + NADPH + H+ (R04956, EC 2.3.1.86, 1.3.1.-). Catalysed by fatty acid synthase subunit beta, fungi type: FAS1; mitochondrial enoyl-[acyl-carrier protein] reductase / trans-2-enoyl-CoA reductase: FOA43_003927.
9. Hexanoyl-[acp] + Malonyl-[acyl-carrier protein] => 3-Oxooctanoyl-[acp]. Hexanoyl-[acp] + Malonyl-[acyl-carrier protein] <=> 3-Oxooctanoyl-[acp] + CO2 + Acyl-carrier protein (R04957, EC 2.3.1.179, 2.3.1.86). Catalysed by fatty acid synthase subunit alpha, fungi type: FAS2; 3-oxoacyl-[acyl-carrier-protein] synthase II: FOA43_002047.
10. 3-Oxooctanoyl-[acp] => (3R)-3-Hydroxyoctanoyl-[acyl-carrier protein]. (3R)-3-Hydroxyoctanoyl-[acyl-carrier protein] + NADP+ <=> 3-Oxooctanoyl-[acp] + NADPH + H+ (R04536, EC 1.1.1.100, 2.3.1.86). Catalysed by 3-oxoacyl-[acyl-carrier protein] reductase: FOA43_002444; fatty acid synthase subunit alpha, fungi type: FAS2.
11. (3R)-3-Hydroxyoctanoyl-[acyl-carrier protein] => trans-Oct-2-enoyl-[acp]. (3R)-3-Hydroxyoctanoyl-[acyl-carrier protein] <=> trans-Oct-2-enoyl-[acp] + H2O (R04537, EC 2.3.1.86). Catalysed by fatty acid synthase subunit beta, fungi type: FAS1.
12. trans-Oct-2-enoyl-[acp] => Octanoyl-[acp]. Octanoyl-[acp] + NADP+ <=> trans-Oct-2-enoyl-[acp] + NADPH + H+ (R04959, EC 2.3.1.86, 1.3.1.-). Catalysed by fatty acid synthase subunit beta, fungi type: FAS1; mitochondrial enoyl-[acyl-carrier protein] reductase / trans-2-enoyl-CoA reductase: FOA43_003927.
13. Octanoyl-[acp] + Malonyl-[acyl-carrier protein] => 3-Oxodecanoyl-[acp]. Octanoyl-[acp] + Malonyl-[acyl-carrier protein] <=> 3-Oxodecanoyl-[acp] + CO2 + Acyl-carrier protein (R04960, EC 2.3.1.179, 2.3.1.86). Catalysed by fatty acid synthase subunit alpha, fungi type: FAS2; 3-oxoacyl-[acyl-carrier-protein] synthase II: FOA43_002047.
14. 3-Oxodecanoyl-[acp] => (3R)-3-Hydroxydecanoyl-[acyl-carrier protein]. (3R)-3-Hydroxydecanoyl-[acyl-carrier protein] + NADP+ <=> 3-Oxodecanoyl-[acp] + NADPH (R04534, EC 1.1.1.100, 2.3.1.86). Catalysed by 3-oxoacyl-[acyl-carrier protein] reductase: FOA43_002444; fatty acid synthase subunit alpha, fungi type: FAS2.
15. (3R)-3-Hydroxydecanoyl-[acyl-carrier protein] => trans-Dec-2-enoyl-[acp]. (3R)-3-Hydroxydecanoyl-[acyl-carrier protein] <=> trans-Dec-2-enoyl-[acp] + H2O (R04535, EC 2.3.1.86). Catalysed by fatty acid synthase subunit beta, fungi type: FAS1.
16. trans-Dec-2-enoyl-[acp] => Decanoyl-[acp]. Decanoyl-[acp] + NADP+ <=> trans-Dec-2-enoyl-[acp] + NADPH + H+ (R04962, EC 2.3.1.86, 1.3.1.-). Catalysed by fatty acid synthase subunit beta, fungi type: FAS1; mitochondrial enoyl-[acyl-carrier protein] reductase / trans-2-enoyl-CoA reductase: FOA43_003927.
17. Decanoyl-[acp] + Malonyl-[acyl-carrier protein] => 3-Oxododecanoyl-[acp]. Decanoyl-[acp] + Malonyl-[acyl-carrier protein] <=> 3-Oxododecanoyl-[acp] + CO2 + Acyl-carrier protein (R04963, EC 2.3.1.179, 2.3.1.86). Catalysed by fatty acid synthase subunit alpha, fungi type: FAS2; 3-oxoacyl-[acyl-carrier-protein] synthase II: FOA43_002047.
18. 3-Oxododecanoyl-[acp] => (3R)-3-Hydroxydodecanoyl-[acyl-carrier protein]. (3R)-3-Hydroxydodecanoyl-[acyl-carrier protein] + NADP+ <=> 3-Oxododecanoyl-[acp] + NADPH + H+ (R04964, EC 1.1.1.100, 2.3.1.86). Catalysed by 3-oxoacyl-[acyl-carrier protein] reductase: FOA43_002444; fatty acid synthase subunit alpha, fungi type: FAS2.
19. (3R)-3-Hydroxydodecanoyl-[acyl-carrier protein] => trans-Dodec-2-enoyl-[acp]. (3R)-3-Hydroxydodecanoyl-[acyl-carrier protein] <=> trans-Dodec-2-enoyl-[acp] + H2O (R04965, EC 2.3.1.86). Catalysed by fatty acid synthase subunit beta, fungi type: FAS1.
20. trans-Dodec-2-enoyl-[acp] => Dodecanoyl-[acyl-carrier protein]. Dodecanoyl-[acyl-carrier protein] + NADP+ <=> trans-Dodec-2-enoyl-[acp] + NADPH + H+ (R04725, EC 2.3.1.86, 1.3.1.-). Catalysed by fatty acid synthase subunit beta, fungi type: FAS1; mitochondrial enoyl-[acyl-carrier protein] reductase / trans-2-enoyl-CoA reductase: FOA43_003927.
21. Dodecanoyl-[acyl-carrier protein] + Malonyl-[acyl-carrier protein] => 3-Oxotetradecanoyl-[acp]. Dodecanoyl-[acyl-carrier protein] + Malonyl-[acyl-carrier protein] <=> 3-Oxotetradecanoyl-[acp] + CO2 + Acyl-carrier protein (R04726, EC 2.3.1.179, 2.3.1.86). Catalysed by fatty acid synthase subunit alpha, fungi type: FAS2; 3-oxoacyl-[acyl-carrier-protein] synthase II: FOA43_002047.
22. 3-Oxotetradecanoyl-[acp] => (3R)-3-Hydroxytetradecanoyl-[acyl-carrier protein]. (3R)-3-Hydroxytetradecanoyl-[acyl-carrier protein] + NADP+ <=> 3-Oxotetradecanoyl-[acp] + NADPH + H+ (R04566, EC 1.1.1.100, 2.3.1.86). Catalysed by 3-oxoacyl-[acyl-carrier protein] reductase: FOA43_002444; fatty acid synthase subunit alpha, fungi type: FAS2.
23. (3R)-3-Hydroxytetradecanoyl-[acyl-carrier protein] => trans-Tetradec-2-enoyl-[acp]. (3R)-3-Hydroxytetradecanoyl-[acyl-carrier protein] <=> trans-Tetradec-2-enoyl-[acp] + H2O (R04568, EC 2.3.1.86). Catalysed by fatty acid synthase subunit beta, fungi type: FAS1.
24. trans-Tetradec-2-enoyl-[acp] => Tetradecanoyl-[acp]. Tetradecanoyl-[acp] + NADP+ <=> trans-Tetradec-2-enoyl-[acp] + NADPH + H+ (R04967, EC 2.3.1.86, 1.3.1.-). Catalysed by fatty acid synthase subunit beta, fungi type: FAS1; mitochondrial enoyl-[acyl-carrier protein] reductase / trans-2-enoyl-CoA reductase: FOA43_003927.
25. Tetradecanoyl-[acp] + Malonyl-[acyl-carrier protein] => 3-Oxohexadecanoyl-[acp]. Tetradecanoyl-[acp] + Malonyl-[acyl-carrier protein] <=> 3-Oxohexadecanoyl-[acp] + CO2 + Acyl-carrier protein (R04968, EC 2.3.1.179, 2.3.1.86). Catalysed by fatty acid synthase subunit alpha, fungi type: FAS2; 3-oxoacyl-[acyl-carrier-protein] synthase II: FOA43_002047.
26. 3-Oxohexadecanoyl-[acp] => (3R)-3-Hydroxypalmitoyl-[acyl-carrier protein]. (3R)-3-Hydroxypalmitoyl-[acyl-carrier protein] + NADP+ <=> 3-Oxohexadecanoyl-[acp] + NADPH + H+ (R04543, EC 1.1.1.100, 2.3.1.86). Catalysed by 3-oxoacyl-[acyl-carrier protein] reductase: FOA43_002444; fatty acid synthase subunit alpha, fungi type: FAS2.
27. (3R)-3-Hydroxypalmitoyl-[acyl-carrier protein] => trans-Hexadec-2-enoyl-[acp]. (3R)-3-Hydroxypalmitoyl-[acyl-carrier protein] <=> trans-Hexadec-2-enoyl-[acp] + H2O (R04544, EC 2.3.1.86). Catalysed by fatty acid synthase subunit beta, fungi type: FAS1.
28. trans-Hexadec-2-enoyl-[acp] => Hexadecanoyl-[acp]. Hexadecanoyl-[acp] + NADP+ <=> trans-Hexadec-2-enoyl-[acp] + NADPH + H+ (R04970, EC 2.3.1.86, 1.3.1.-). Catalysed by fatty acid synthase subunit beta, fungi type: FAS1; mitochondrial enoyl-[acyl-carrier protein] reductase / trans-2-enoyl-CoA reductase: FOA43_003927.

[Reaction sequence 2]
1. Acetyl-CoA => Malonyl-CoA. ATP + Acetyl-CoA + HCO3- <=> ADP + Orthophosphate + Malonyl-CoA (R00742, EC 6.4.1.2). Catalysed by acetyl-CoA carboxylase / biotin carboxylase 1: ACC1 (FOA43_000401).
2. Malonyl-CoA => Malonyl-[acyl-carrier protein]. Malonyl-CoA + Acyl-carrier protein <=> CoA + Malonyl-[acyl-carrier protein] (R01626, EC 2.3.1.39, 2.3.1.86). Catalysed by [acyl-carrier-protein] S-malonyltransferase: FOA43_004155; fatty acid synthase subunit beta, fungi type: FAS1.
3. From the substrate of step 1: Acetyl-CoA => Acetyl-[acyl-carrier protein]. Acetyl-CoA + Acyl-carrier protein <=> CoA + Acetyl-[acyl-carrier protein] (R01624, EC 2.3.1.86). Catalysed by fatty acid synthase subunit beta, fungi type: FAS1.
4. Acetyl-[acyl-carrier protein] + Malonyl-[acyl-carrier protein] => Acetoacetyl-[acp]. Reaction R04355 (FAS2, FOA43_002047), as in step 1 of reaction sequence 1.

[Reaction sequence 3 (genes listed for only part of it)]
1. Palmitoyl-CoA => trans-Hexadec-2-enoyl-CoA. Palmitoyl-CoA + FAD <=> trans-Hexadec-2-enoyl-CoA + FADH2 (R01279, EC 1.3.3.6). Catalysed by acyl-CoA oxidase: FOA43_004361.
2. trans-Hexadec-2-enoyl-CoA <=> (S)-3-Hydroxyhexadecanoyl-CoA. Reaction R04738. No gene is listed for this step.
3. (S)-3-Hydroxyhexadecanoyl-CoA <=> 3-Oxopalmitoyl-CoA. Reaction R04737. No gene is listed for this step.
4. 3-Oxopalmitoyl-CoA <=> Tetradecanoyl-CoA + Acetyl-CoA. Tetradecanoyl-CoA + Acetyl-CoA <=> CoA + 3-Oxopalmitoyl-CoA (R03991, EC 2.3.1.16). Catalysed by acetyl-CoA acyltransferase 1: FOA43_003842.
5. Tetradecanoyl-CoA => trans-Tetradec-2-enoyl-CoA. Tetradecanoyl-CoA + FAD <=> trans-Tetradec-2-enoyl-CoA + FADH2 (R03990, EC 1.3.3.6). Catalysed by acyl-CoA oxidase: FOA43_004361.
6. trans-Tetradec-2-enoyl-CoA <=> (S)-3-Hydroxytetradecanoyl-CoA. Reaction R04740. No gene is listed for this step.
7. (S)-3-Hydroxytetradecanoyl-CoA <=> 3-Oxotetradecanoyl-CoA. Reaction R04739. No gene is listed for this step.
8. 3-Oxotetradecanoyl-CoA <=> Lauroyl-CoA + Acetyl-CoA. Lauroyl-CoA + Acetyl-CoA <=> CoA + 3-Oxotetradecanoyl-CoA (R03858, EC 2.3.1.16). Catalysed by acetyl-CoA acyltransferase 1: FOA43_003842.
9. Lauroyl-CoA => 2-trans-Dodecenoyl-CoA. Lauroyl-CoA + FAD <=> 2-trans-Dodecenoyl-CoA + FADH2 (R03857, EC 1.3.3.6). Catalysed by acyl-CoA oxidase: FOA43_004361.
10. 2-trans-Dodecenoyl-CoA <=> (S)-3-Hydroxydodecanoyl-CoA. Reaction R04170. No gene is listed for this step.
11. (S)-3-Hydroxydodecanoyl-CoA <=> 3-Oxododecanoyl-CoA. Reaction R04741. No gene is listed for this step.
12. 3-Oxododecanoyl-CoA <=> Decanoyl-CoA + Acetyl-CoA. Decanoyl-CoA + Acetyl-CoA <=> CoA + 3-Oxododecanoyl-CoA (R04742, EC 2.3.1.16). Catalysed by acetyl-CoA acyltransferase 1: FOA43_003842.
13. Decanoyl-CoA => trans-Dec-2-enoyl-CoA. Decanoyl-CoA + FAD <=> trans-Dec-2-enoyl-CoA + FADH2 (R04754, EC 1.3.3.6). Catalysed by acyl-CoA oxidase: FOA43_004361.
14. trans-Dec-2-enoyl-CoA <=> (S)-Hydroxydecanoyl-CoA. Reaction R04744. No gene is listed for this step.
15. (S)-Hydroxydecanoyl-CoA <=> 3-Oxodecanoyl-CoA. Reaction R04743. No gene is listed for this step.
16. 3-Oxodecanoyl-CoA <=> Octanoyl-CoA + Acetyl-CoA. Octanoyl-CoA + Acetyl-CoA <=> CoA + 3-Oxodecanoyl-CoA (R03778, EC 2.3.1.16). Catalysed by acetyl-CoA acyltransferase 1: FOA43_003842.
17. Octanoyl-CoA => trans-Oct-2-enoyl-CoA. Octanoyl-CoA + FAD <=> trans-Oct-2-enoyl-CoA + FADH2 (R03777, EC 1.3.3.6). Catalysed by acyl-CoA oxidase: FOA43_004361.
18. trans-Oct-2-enoyl-CoA <=> (S)-3-Hydroxyoctanoyl-CoA. Reaction R04746. No gene is listed for this step.
19. (S)-3-Hydroxyoctanoyl-CoA <=> 3-Oxooctanoyl-CoA. Reaction R04745. No gene is listed for this step.
20. 3-Oxooctanoyl-CoA <=> Hexanoyl-CoA + Acetyl-CoA. Hexanoyl-CoA + Acetyl-CoA <=> CoA + 3-Oxooctanoyl-CoA (R04747, EC 2.3.1.16). Catalysed by acetyl-CoA acyltransferase 1: FOA43_003842.
21. Hexanoyl-CoA => trans-Hex-2-enoyl-CoA. Hexanoyl-CoA + FAD <=> trans-Hex-2-enoyl-CoA + FADH2 (R04751, EC 1.3.3.6). Catalysed by acyl-CoA oxidase: FOA43_004361.
22. trans-Hex-2-enoyl-CoA <=> (S)-Hydroxyhexanoyl-CoA. Reaction R04749. No gene is listed for this step.
23. (S)-Hydroxyhexanoyl-CoA <=> 3-Oxohexanoyl-CoA. Reaction R04748. No gene is listed for this step.
24. 3-Oxohexanoyl-CoA <=> Butanoyl-CoA + Acetyl-CoA. Acetyl-CoA + Butanoyl-CoA <=> CoA + 3-Oxohexanoyl-CoA (R01177, EC 2.3.1.16, 2.3.1.9). Catalysed by acetyl-CoA C-acetyltransferase: FOA43_001856; acetyl-CoA acyltransferase 1: FOA43_003842.
25. Butanoyl-CoA <=> Crotonoyl-CoA. Butanoyl-CoA + FAD <=> FADH2 + Crotonoyl-CoA (R01175, EC 1.3.3.6). Catalysed by acyl-CoA oxidase: FOA43_004361.
26. Crotonoyl-CoA <=> (S)-3-Hydroxybutanoyl-CoA. Reaction R03026. No gene is listed for this step.
27. (S)-3-Hydroxybutanoyl-CoA <=> Acetoacetyl-CoA. Reaction R01975. No gene is listed for this step.
28. Acetoacetyl-CoA <=> Acetyl-CoA. 2 Acetyl-CoA <=> CoA + Acetoacetyl-CoA (R00238, EC 2.3.1.16, 2.3.1.9). Catalysed by acetyl-CoA C-acetyltransferase: FOA43_001856; acetyl-CoA acyltransferase 1: FOA43_003842.

[Reaction sequence 4 (genes listed for only part of it)]
1. (6Z,9Z,12Z,15Z,18Z,21Z)-Tetracosahexaenoyl-CoA => (2E,6Z,9Z,12Z,15Z,18Z,21Z)-Tetracosaheptaenoyl-CoA. (6Z,9Z,12Z,15Z,18Z,21Z)-Tetracosahexaenoyl-CoA + Oxygen <=> (2E,6Z,9Z,12Z,15Z,18Z,21Z)-Tetracosaheptaenoyl-CoA + Hydrogen peroxide (R07934, EC 1.3.3.6). Catalysed by acyl-CoA oxidase: FOA43_004361.
2. (2E,6Z,9Z,12Z,15Z,18Z,21Z)-Tetracosaheptaenoyl-CoA => (3R,6Z,9Z,12Z,15Z,18Z,21Z)-3-Hydroxytetracosahexaenoyl-CoA. Reaction R07935. No gene is listed for this step.
3. (3R,6Z,9Z,12Z,15Z,18Z,21Z)-3-Hydroxytetracosahexaenoyl-CoA => (6Z,9Z,12Z,15Z,18Z,21Z)-3-Oxotetracosahexaenoyl-CoA. Reaction R07936. No gene is listed for this step.
4. (6Z,9Z,12Z,15Z,18Z,21Z)-3-Oxotetracosahexaenoyl-CoA => (4Z,7Z,10Z,13Z,16Z,19Z)-Docosahexaenoyl-CoA. (4Z,7Z,10Z,13Z,16Z,19Z)-Docosahexaenoyl-CoA + Acetyl-CoA <=> CoA + (6Z,9Z,12Z,15Z,18Z,21Z)-3-Oxotetracosahexaenoyl-CoA (R07937, EC 2.3.1.16). Catalysed by acetyl-CoA acyltransferase 1: FOA43_003842.
5. New starting compound: (6Z,9Z,12Z,15Z,18Z)-Tetracosapentaenoyl-CoA => (2E,6Z,9Z,12Z,15Z,18Z)-Tetracosahexaenoyl-CoA. (6Z,9Z,12Z,15Z,18Z)-Tetracosapentaenoyl-CoA + Oxygen <=> (2E,6Z,9Z,12Z,15Z,18Z)-Tetracosahexaenoyl-CoA + Hydrogen peroxide (R07950, EC 1.3.3.6). Catalysed by acyl-CoA oxidase: FOA43_004361.
6. (2E,6Z,9Z,12Z,15Z,18Z)-Tetracosahexaenoyl-CoA => (3R,6Z,9Z,12Z,15Z,18Z)-3-Hydroxytetracosapentaenoyl-CoA. Reaction R07951. No gene is listed for this step.
7. (3R,6Z,9Z,12Z,15Z,18Z)-3-Hydroxytetracosapentaenoyl-CoA => (6Z,9Z,12Z,15Z,18Z)-3-Oxotetracosapentaenoyl-CoA. Reaction R07952. No gene is listed for this step.
8. (6Z,9Z,12Z,15Z,18Z)-3-Oxotetracosapentaenoyl-CoA => (4Z,7Z,10Z,13Z,16Z)-Docosapentaenoyl-CoA. (4Z,7Z,10Z,13Z,16Z)-Docosapentaenoyl-CoA + Acetyl-CoA <=> CoA + (6Z,9Z,12Z,15Z,18Z)-3-Oxotetracosapentaenoyl-CoA (R07953, EC 2.3.1.16). Catalysed by acetyl-CoA acyltransferase 1: FOA43_003842.

[Further reactions]
* trans-Hex-2-enoyl-CoA => Hexanoyl-CoA. trans-Hex-2-enoyl-CoA + NADPH + H+ <=> Hexanoyl-CoA + NADP+ (R06985, EC 1.3.1.38). Catalysed by mitochondrial enoyl-[acyl-carrier protein] reductase / trans-2-enoyl-CoA reductase: FOA43_003927.
* trans-Oct-2-enoyl-CoA => Octanoyl-CoA. Octanoyl-CoA + NADP+ <=> trans-Oct-2-enoyl-CoA + NADPH + H+ (R03776, EC 1.3.1.38). Catalysed by mitochondrial enoyl-[acyl-carrier protein] reductase / trans-2-enoyl-CoA reductase: FOA43_003927.
* trans-Dec-2-enoyl-CoA => Decanoyl-CoA. Decanoyl-CoA + NADP+ <=> trans-Dec-2-enoyl-CoA + NADPH + H+ (R04753, EC 1.3.1.38). Catalysed by mitochondrial enoyl-[acyl-carrier protein] reductase / trans-2-enoyl-CoA reductase: FOA43_003927.
* 2-trans-Dodecenoyl-CoA => Lauroyl-CoA. Lauroyl-CoA + NADP+ <=> 2-trans-Dodecenoyl-CoA + NADPH + H+ (R03856, EC 1.3.1.38). Catalysed by mitochondrial enoyl-[acyl-carrier protein] reductase / trans-2-enoyl-CoA reductase: FOA43_003927.
* trans-Tetradec-2-enoyl-CoA => Tetradecanoyl-CoA. Tetradecanoyl-CoA + NADP+ <=> trans-Tetradec-2-enoyl-CoA + NADPH + H+ (R03989, EC 1.3.1.38). Catalysed by mitochondrial enoyl-[acyl-carrier protein] reductase / trans-2-enoyl-CoA reductase: FOA43_003927.
* trans-Hexadec-2-enoyl-CoA => Palmitoyl-CoA. Palmitoyl-CoA + NADP+ <=> trans-Hexadec-2-enoyl-CoA + NADPH + H+ (R01278, EC 1.3.1.38). Catalysed by mitochondrial enoyl-[acyl-carrier protein] reductase / trans-2-enoyl-CoA reductase: FOA43_003927.
* Hexadecanoic acid => Palmitoyl-CoA. ATP + Hexadecanoic acid + CoA <=> AMP + Palmitoyl-CoA + Diphosphate (R01280, EC 6.2.1.3). Catalysed by long-chain-fatty-acid---CoA ligase: FOA43_003418.
* Hexadecanoyl-[acp] => 3-Oxostearoyl-[acp]. Hexadecanoyl-[acp] + Malonyl-[acyl-carrier protein] <=> 3-Oxostearoyl-[acp] + Acyl-carrier protein + CO2 (R07762, EC 2.3.1.179, 2.3.1.199). Catalysed by 3-oxoacyl-[acyl-carrier-protein] synthase II: FOA43_002047; fatty acid elongase 2: ELO2 (FOA43_000668); fatty acid elongase 3: ELO3 (FOA43_004431).
* 3-Oxostearoyl-[acp] => (3R)-3-Hydroxyoctadecanoyl-[acyl-carrier protein]. 3-Oxostearoyl-[acp] + NADPH + H+ <=> (3R)-3-Hydroxyoctadecanoyl-[acyl-carrier protein] + NADP+ (R07763, EC 1.1.1.100). Catalysed by 3-oxoacyl-[acyl-carrier protein] reductase: FOA43_002444.
* Hexadecanoyl-[acp] => Palmitoyl-CoA. Hexadecanoyl-[acp] + CoA <=> Palmitoyl-CoA + Acyl-carrier protein (R10700, EC 2.3.1.86). Catalysed by fatty acid synthase subunit beta, fungi type: FAS1.
* Palmitoyl-CoA => Hexadecanoic acid. Palmitoyl-CoA + H2O <=> CoA + Hexadecanoic acid (R01274, EC 3.1.2.22). Catalysed by palmitoyl-protein thioesterase: FOA43_000066.
* Palmitoyl-CoA => 3-Oxostearoyl-CoA. Malonyl-CoA + Palmitoyl-CoA <=> 3-Oxostearoyl-CoA + CoA + CO2 (R07758, EC 2.3.1.199). Catalysed by fatty acid elongase 2: ELO2; fatty acid elongase 3: ELO3.
* 3-Oxostearoyl-CoA => 3-Hydroxyoctadecanoyl-CoA. 3-Oxostearoyl-CoA + NADPH + H+ <=> 3-Hydroxyoctadecanoyl-CoA + NADP+ (R07759, EC 1.1.1.330). Catalysed by 17beta-estradiol 17-dehydrogenase / very-long-chain 3-oxoacyl-CoA reductase: FOA43_004091.
* 3-Hydroxyoctadecanoyl-CoA => (2E)-Octadecenoyl-CoA. 3-Hydroxyoctadecanoyl-CoA <=> (2E)-Octadecenoyl-CoA + H2O (R07760, EC 4.2.1.134). Catalysed by very-long-chain (3R)-3-hydroxyacyl-CoA dehydratase: FOA43_004210.
* (2E)-Octadecenoyl-CoA => Stearoyl-CoA. (2E)-Octadecenoyl-CoA + NADPH + H+ <=> Stearoyl-CoA + NADP+ (R07761, EC 1.3.1.93). Catalysed by very-long-chain enoyl-CoA reductase: FOA43_002705.
* Links Stearoyl-CoA and Oleoyl-CoA. Stearoyl-CoA + 2 Ferrocytochrome b5 + Oxygen + 2 H+ <=> Oleoyl-CoA + 2 Ferricytochrome b5 + 2 H2O (R02222, EC 1.14.19.1). Catalysed by stearoyl-CoA desaturase (Delta-9 desaturase): FOA43_000877, FOA43_004451.
* Links Oleoyl-CoA and Linoleoyl-CoA. Oleoyl-CoA + 2 Ferrocytochrome b5 + Oxygen + 2 H+ <=> Linoleoyl-CoA + 2 Ferricytochrome b5 + 2 H2O (R11043, EC 1.14.19.6). Catalysed by omega-6 fatty acid desaturase / acyl-lipid omega-6 desaturase (Delta-12 desaturase): FOA43_000373.

Name of this pathway: Fatty acid metabolism - Brettanomyces nanus
KEGG pathway bnn01212
Class: Pathway map

[Modules complete in this genome]
* beta-Oxidation, acyl-CoA synthesis (M00086)
* Fatty acid elongation in endoplasmic reticulum (M00415)
* Fatty acid biosynthesis, initiation (M00082)
* Fatty acid biosynthesis, elongation (M00083)

[Related pathways]
* Citrate cycle (TCA cycle)
